AGORA2 Escherichia coli FRIK1999: N-glycan degradation
Organism: Escherichia coli FRIK1999
8 reactions and 9 genes.

1. CMP-N-acetylneuraminate:alpha-N-acetylneuraminyl-2,3-beta-D-galactoside alpha-2,8-N-acetylneuraminyltransferase
   CMP-N-acetyl-beta-neuraminate(2-) + alpha-N-acetylneuraminosyl-(2->3)-beta-D-galactosyl-(1->4)-beta-D-glucosylceramide(1-) <-> CMP + GD3 + H+  (cytosol)
   Genes: BF05_RS22160 or WP_000347215.1

2. CMP-N-acetylneuraminate:alpha-N-acetylneuraminyl-2,3-beta-D-galactoside alpha-2,8-N-acetylneuraminyltransferase
   alpha-N-Acetylneuraminyl-2,3-beta-D-galactosyl-R + CMP-N-acetyl-beta-neuraminate(2-) <-> alpha-N-Acetylneuraminyl-2,8-alpha-N-acetylneuraminyl-2,3-beta-D- galactosyl-R + CMP + H+  (cytosol)
   Genes: WP_000347215.1 or BF05_RS22160

3. Acylneuraminyl hydrolase
   N-acetylneuraminate + GT1b <-> GQ1 + H2O  (cytosol)
   Genes: WP_000871478.1

4. Acylneuraminyl hydrolase
   N-acetylneuraminate + D-galactosyl-N-acylsphingosine + H+ <-> N-Acetylneuraminyl-Galactosylceramide + H2O  (cytosol)
   Genes: WP_000871478.1

5. beta-L-galactose-1-phosphate phosphohydrolase
   D-galactopyranose 1-phosphate + H2O <-> L-Galactose + phosphate  (cytosol)
   Genes: WP_001302045.1

6. Dolichyl-beta-D-mannosyl-phosphate dolichylphosphohydrolase
   Dolichyl phosphate D-mannose, human liver homolog + 10 H2O <-> dolichyl phosphate(2-) + 10 H+ + 10 D-Mannose  (cytosol)
   Genes: WP_001302384.1

7. D-Galactosyl-N-acetyl-D-galactosaminyl-(N-acetylneuraminyl)-D- galactosyl-D-glucosylceramide galactohydrolase
   ganglioside GM1 + H2O <-> N-Acetyl-D-galactosaminyl-1,4-beta-N-acetylneuraminyl-2,3-alpha-D- galactosyl-1,4-beta-D-glucosylceramide + D-Galactose  (cytosol)
   Genes: WP_000177948.1 or BF05_RS22545

8. UDP-alpha-D-galactose:D-galactosyl-(1->4)-beta-D-glucosyl-R 3-beta-galactosyltransferase
   D-Galactosyl-1,4-beta-D-glucosyl-R + UDP-D-galactose(2-) <-> D-Galactosyl-1,3-beta-D-galactosyl-1,4-beta-D-glucosyl-R + H+ + UDP  (cytosol)
   Genes: WP_000139661.1 or BF05_RS23935